CMP phosphorylation in an organism or community that the file does not name
Subsystem of SGB_006 (petemeng/metagenomics-best-practices), a genome-scale metabolic model of an organism or community that the file does not name. It holds 15 reactions and 4 genes.

1. ATP:2'-deoxy-5-hydroxymethylcytidine-5'-diphosphate phosphotransferase (rxn00107_c0), EC 2.7.4.6
   ATP + 2'-Deoxy-5-hydroxymethylcytidine-5'-diphosphate <=> ADP + 2'-Deoxy-5-hydroxymethylcytidine-5'-triphosphate  (cytosol)
   Genes: SGB_006__k141_16279_6 or SGB_006__k141_38173_3

2. ATP:UDP phosphotransferase (rxn00117_c0), EC 2.7.4.6
   ATP + UDP <=> ADP + UTP  (cytosol)
   Genes: SGB_006__k141_16279_6 or SGB_006__k141_38173_3

3. ATP:UMP phosphotransferase (rxn00119_c0), EC 2.7.4.22, 2.7.4.14
   H+ + ATP + UMP <=> ADP + UDP  (cytosol)
   Genes: SGB_006__k141_20900_14 or SGB_006__k141_38720_16

4. ATP:GDP phosphotransferase (rxn00237_c0), EC 2.7.4.6
   ATP + GDP <=> ADP + GTP  (cytosol)
   Genes: SGB_006__k141_16279_6 or SGB_006__k141_38173_3

5. ATP:nucleoside-diphosphate phosphotransferase (rxn00238_c0), EC 2.7.4.6
   ATP + NDP <=> ADP + NTP  (cytosol)
   Genes: SGB_006__k141_16279_6 or SGB_006__k141_38173_3

6. ATP:CMP phosphotransferase (rxn00364_c0), EC 2.7.4.22, 2.7.4.14
   H+ + ATP + CMP => ADP + CDP  (cytosol)
   Genes: SGB_006__k141_20900_14 or SGB_006__k141_38720_16

7. ATP:CDP phosphotransferase (rxn00409_c0), EC 2.7.4.6
   ATP + CDP <=> ADP + CTP  (cytosol)
   Genes: SGB_006__k141_16279_6 or SGB_006__k141_38173_3

8. ATP:IDP phosphotransferase (rxn00515_c0), EC 2.7.4.6
   ATP + IDP <=> ADP + ITP  (cytosol)
   Genes: SGB_006__k141_16279_6 or SGB_006__k141_38173_3

9. ATP:dADP phosphotransferase (rxn00839_c0), EC 2.7.4.6
   ATP + dADP <=> ADP + dATP  (cytosol)
   Genes: SGB_006__k141_16279_6 or SGB_006__k141_38173_3

10. ATP:dCMP phosphotransferase (rxn01219_c0), EC 2.7.4.22, 2.7.4.14
   H+ + ATP + dCMP <=> ADP + dCDP  (cytosol)
   Genes: SGB_006__k141_20900_14 or SGB_006__k141_38720_16

11. ATP:dCDP phosphotransferase (rxn01673_c0), EC 2.7.4.6
   ATP + dCDP <=> ADP + dCTP  (cytosol)
   Genes: SGB_006__k141_16279_6 or SGB_006__k141_38173_3

12. ATP:dGDP phosphotransferase (rxn01353_c0), EC 2.7.4.6
   ATP + dGDP <=> ADP + dGTP  (cytosol)
   Genes: SGB_006__k141_16279_6 or SGB_006__k141_38173_3

13. ATP:dTDP phosphotransferase (rxn01512_c0), EC 2.7.4.6
   ATP + dTDP <=> ADP + TTP  (cytosol)
   Genes: SGB_006__k141_16279_6 or SGB_006__k141_38173_3

14. ATP:dUDP phosphotransferase (rxn01678_c0), EC 2.7.4.6
   ATP + dUDP <=> ADP + dUTP  (cytosol)
   Genes: SGB_006__k141_16279_6 or SGB_006__k141_38173_3

15. ATP:dIDP phosphotransferase (rxn02517_c0), EC 2.7.4.6
   ATP + dIDP <=> ADP + dITP  (cytosol)
   Genes: SGB_006__k141_16279_6 or SGB_006__k141_38173_3